One subsystem of AGORA2 Streptococcus pneumoniae GA40563, a genome-scale metabolic model of Streptococcus pneumoniae GA40563, version 2.01: 8 reactions and 9 genes.

reaction | equation | compartment | EC | gene rule | PMID
L-alanine dehydrogenase | L-alanine + H2O + NAD+ → H+ + NADH + Ammonium + Pyruvate | cytosol | 1.4.1.1 | 760806.3.902.peg or 760806.3.903.peg or 760806.3.904.peg | -
Alanine Racemase | L-alanine ⇌ D-alanine | cytosol | 5.1.1.1 | 760806.3.1664.peg | -
D-alanine--D-alanine ligase (EC 6.3.2.4) | 2 D-alanine + ATP → ADP + D-Alanyl-D-alanine + H+ + phosphate | cytosol | 6.3.2.4 | - | -
Argininosuccinate Lyase | N(omega)-(L-Arginino)succinate ⇌ L-arginine + Fumarate | cytosol | 4.3.2.1 | 760806.3.51_25.peg | -
Asparagine Synthase (Glutamine-Hydrolysing) | L-aspartate + ATP + L-glutamine + H2O → AMP + L-asparagine + L-glutamate + H+ + Diphosphate | cytosol | 6.3.5.4 | 760806.3.130_11.peg | -
L-Asparagine Amidohydrolase / Cyanoamino Acid Metabolism / Nitrogen Metabolism Ec:3.5.1.1 Ec:3.5.1.38 | L-asparagine + H2O → L-aspartate + Ammonium | cytosol | 3.5.1.38 | 760806.3.1942_15.peg | -
asparagine synthetase | L-aspartate + ATP + Ammonium → AMP + L-asparagine + H+ + Diphosphate | cytosol | 6.3.1.1 | 760806.3.1914.peg | -
Aspartate Transaminase | 2-Oxoglutarate + L-aspartate ⇌ L-glutamate + Oxaloacetate | cytosol | 2.6.1.1 | 760806.3.1530.peg | -

Genes: 760806.3.902.peg, 760806.3.903.peg, 760806.3.904.peg, 760806.3.1664.peg, 760806.3.51_25.peg, 760806.3.130_11.peg, 760806.3.1914.peg, 760806.3.1530.peg, 760806.3.1942_15.peg

Subsystem: Alanine and aspartate metabolism